AGORA2 Bacillus cereus BAG5O 1: Lysine metabolism
Organism: Bacillus cereus BAG5O 1
17 reactions and 33 genes.

- L-3-Aminobutyryl-CoA + H+ -> crotonoyl-CoA(4-) + Ammonium in the cytosol. 3-aminobutyryl-CoA ammonia-lyase (EC 4.3.1.14), encoded by WP_000658442.1. MetaNetX MNXR93777.
- N2-Acetyl-L-aminoadipyl-delta-phosphate + NADPH -> N2-Acetyl-L-aminoadipate semialdehyde + NADP+ + phosphate in the cytosol. Lysine biosynthesis AAA pathway 2/AcetylCoA to Lysine, encoded by WP_000414844.1 or IEC_RS08075 or WP_000039424.1 or IEC_RS14530. MetaNetX MNXR22677.
- H2O + Lysopine + NADP+ <-> H+ + L-lysine + NADPH + Pyruvate in the cytosol. N2-(D-1-carboxylethyl)-L-lysine:NADP+ oxidoreductase (L-lysine-forming), encoded by IEC_RS10715 or IEC_RS24170 or WP_000956243.1 or IEC_RS16560 or WP_001041316.1 or WP_000027275.1.
- L-lysine <-> (3S)-3,6-Diaminohexanoate in the cytosol. Lysine 2,3-aminomutase (EC 5.4.3.2), encoded by IEC_RS07480 or WP_000902144.1. MetaNetX MNXR3345.
- H+ + L-lysine -> 1,5-Diaminopentane + CO2 in the cytosol. lysine decarboxylase (EC 4.1.1.18), encoded by WP_001072284.1 or IEC_RS15660 or WP_000084885.1. MetaNetX MNXR3346.
- H2O + L-lysine + O2 -> L-allysine + Hydrogen peroxide + Ammonium in the cytosol. L-lysine:oxygen 6-oxidoreductase (deaminating), encoded by IEC_RS09935.
- H2O + NAD+ + L-saccharopinate(1-) <-> L-allysine + L-glutamate + H+ + NADH in the cytosol. N6-(L-1,3-Dicarboxypropyl)-L-lysine:NAD+ oxidoreductase, encoded by WP_000862167.1 or WP_001036802.1. MetaNetX MNXR70279.
- L-glutamate + H2O + H+ + 2,3,4,5-Tetrahydrodipicolinate -> LL-2,6-Diaminoheptanedioate + 2-Oxoglutarate in the cytosol. L,L-diaminopimelate aminotransferase (irreversible), encoded by 1053188.3.3245.peg.
- LL-2,6-Diaminoheptanedioate <-> meso-2,6-Diaminoheptanedioate in the cytosol. diaminopimelate epimerase (EC 5.1.1.7), encoded by WP_000361299.1 or WP_000077373.1 or IEC_RS20580. MetaNetX MNXR1432.
- meso-2,6-Diaminoheptanedioate + H+ -> CO2 + L-lysine in the cytosol. diaminopimelate decarboxylase (EC 4.1.1.20), encoded by 1053188.3.1559_22.peg or 1053188.3.2269_21.peg or 1053188.3.5811_21.peg. MetaNetX MNXR1430.
- 2-Oxoglutarate + N6-Acetyl-LL-2,6-diaminoheptanedioate <-> N Acetyl L 2 amino 6 oxopimelate + L-glutamate in the cytosol. Acetyl-L,L-diaminopimelate aminotransferase (EC 2.6.1.-), encoded by 1053188.3.3244.peg. MetaNetX MNXR36038.
- L-Aspartate 4-semialdehyde + Pyruvate <-> 4-hydroxy-tetrahydrodipicolinate + H2O + H+ in the cytosol. 4-hydroxy-tetrahydrodipicolinate synthase, encoded by 1053188.3.2989.peg.
- 4-hydroxy-tetrahydrodipicolinate + H+ + NADH <-> H2O + NAD+ + 2,3,4,5-Tetrahydrodipicolinate in the cytosol. 4-hydroxy-tetrahydrodipicolinate reductase, encoded by 1053188.3.782.peg.
- D-lysine <-> 2,5-Diaminohexanoate in the cytosol. D-2,6-Diaminohexanoic acid 5,6-aminomutase, encoded by WP_001011872.1.
- H2O + N6-Acetyl-LL-2,6-diaminoheptanedioate -> LL-2,6-Diaminoheptanedioate + Acetate in the cytosol. N-acetyl-L,L-diaminopimelate deacetylase irreversible, encoded by 1053188.3.4197_17.peg.
- 2-Oxocarboxylate + D-lysine <-> 6-amino-2-oxohexanoic acid + D-Amino acid + H+ in the cytosol. D-Lysine:2-oxocarboxylate aminotransferase, encoded by WP_000648378.1 or WP_002040014.1.
- 6-amino-2-oxohexanoic acid <-> 1-piperideine-2-carboxylate + H2O in the cytosol. 6-Amino-2-oxohexanoate cyclation, no gene assigned. MetaNetX MNXR68367.